One subsystem of SRR9205976.asm1 (Gibbons-Lab/2021_microbiome_course_data), a genome-scale metabolic model of an organism or community that the file does not name: 20 reactions and 24 genes.
The model file names no subsystems; reactions are grouped by the subsystem or pathway that their identifiers have in BiGG, VMH, KEGG or MetaCyc, so a group may be only a fragment of its pathway.

- Acetate + ATP ⇌ Acetyl-adenylate + Diphosphate in the cytosol. AADb, encoded by k141_5_173.
- Acetyl-adenylate + CoA ⇌ Acetyl-CoA + AMP in the cytosol. AADa, encoded by k141_5_173.
- Acetaldehyde + CoA + NAD+ ⇌ Acetyl-CoA + H+ + NADH in the cytosol. Acetaldehyde dehydrogenase (acetylating) (EC 1.2.1.10), encoded by k141_38_212 or k141_5_87. Rhea 23288, 23289; KEGG R00228; MetaNetX MNXR95210.
- Acetyl-CoA + Phosphate ⇌ Acetyl phosphate + CoA in the cytosol. Phosphotransacetylase (EC 2.3.1.8), encoded by k141_23_45 or k141_7_60. Rhea 19521, 19522; KEGG R00230; MetaNetX MNXR103319.
- Acetate + ATP ⇌ Acetyl phosphate + ADP in the cytosol. Acetate kinase (EC 2.7.2.1, 2.7.2.15), encoded by k141_44_37 or k141_7_61. Rhea 11352, 11353; KEGG R00315; MetaNetX MNXR95269.
- Acetate + Succinyl-CoA ⇌ Acetyl-CoA + Succinate in the cytosol. Succinyl-CoA:acetate CoA transferase (EC 2.8.3.18), encoded by k141_47_88. Rhea 35711, 35712; KEGG R10343; MetaNetX MNXR104636.
- Acetate + ATP + CoA → Acetyl-CoA + AMP + Diphosphate in the cytosol. Acetyl-CoA synthetase (EC 6.2.1.1), encoded by k141_5_173. Rhea 23176, 23177; KEGG R00235; MetaNetX MNXR95413.
- Acetol cytosol + H+ + NADPH → (S)-Propane-1,2-diol + NADP+ in the cytosol. Aldose reductase (acetol), encoded by k141_38_96 or k141_60_113. MetaNetX MNXR95789.
- ATP [cytosol] + H2O [cytosol] + Sodium [cytosol] → ADP [cytosol] + H+ [cytosol] + Sodium [extracellular space] + Phosphate [cytosol]. Sodium transport out via ABC system (EC 3.6.3.15, 3.6.3.7), encoded by k141_38_77 or (k141_47_118 and k141_47_119). Rhea 14633, 14634; MetaNetX MNXR101802.
- H+ + Oxaloacetate → CO2 + Pyruvate in the cytosol. Oxaloacetate decarboxylase (EC 1.1.1.38, 1.1.1.40, 4.1.1.3), encoded by k141_23_45 or (k141_26_101 and k141_26_39). Rhea 15641, 15642; KEGG R00217; MetaNetX MNXR102097.
- D-3-Amino-isobutanoate + Pyruvate ⇌ 2-Methyl-3-oxopropanoate + L-Alanine in the cytosol. D3AIBT, no gene assigned.
- D-Lactate + NAD+ ⇌ H+ + NADH + Pyruvate in the cytosol. D-lactate dehydrogenase (EC 1.1.1.28), encoded by k141_60_116. Rhea 16369, 16370; KEGG R00704; MetaNetX MNXR101037.
- CoA + Pyruvate → Acetyl-CoA + Formate in the cytosol. Pyruvate formate lyase (EC 2.3.1.54), encoded by k141_25_236 or k141_28_17 or k141_28_18 or (k141_25_235 and k141_25_236) or (k141_25_235 and k141_28_18) or (k141_28_17 and k141_28_18). Rhea 11844, 11845; KEGG R00212; MetaNetX MNXR102514.
- CoA + Flavodoxin (oxidized) - obsolete + H+ + Pyruvate → Acetyl-CoA + CO2 + Flavodoxin (reduced) - obsolete in the cytosol. Pyruvate flavodoxin oxidoreductase (EC 1.2.7.-, 1.2.7.1), encoded by k141_7_28. KEGG R10866; MetaNetX MNXR102515.
- H+ [cytosol] + 2 Sodium [cytosol] + Oxaloacetate [cytosol] → CO2 [cytosol] + 2 Sodium [periplasm] + Pyruvate [cytosol]. Oxaloacetate decarboxylase sodium pump, encoded by k141_26_101 and k141_26_39. MetaNetX MNXR102098.
- Acetaldehyde + H+ + NADH ⇌ Ethanol + NAD+ in the cytosol. Alcohol dehydrogenase  reverse rxn  acetaldehyde   ethanol (EC 1.1.1.1, 1.1.1.71), encoded by k141_38_212. Rhea 25290, 25291; KEGG R00754; MetaNetX MNXR95725.
- Ethanol + NAD+ ⇌ Acetaldehyde + H+ + NADH in the cytosol. Alcohol dehydrogenase (ethanol) (EC 1.1.1.1, 1.1.1.71), encoded by k141_38_212 or k141_5_87. Rhea 25290, 25291; KEGG R00754; MetaNetX MNXR95725.
- Reduced glutathione + D-Lactaldehyde + NAD+ ⇌ H+ + (R)-S-Lactoylglutathione + NADH in the cytosol. D-Lactaldehyde NAD+ oxidoreductase (glutathione-formylating), no gene assigned. KEGG R03082; MetaNetX MNXR101009.
- Reduced glutathione + H+ + Methylglyoxal → S-lactoyl-glutathione in the cytosol. MLG, encoded by k141_51_6 or k141_60_57.
- H2O + S-lactoyl-glutathione → Reduced glutathione + 2 H+ + D-Lactate in the cytosol. SLGH, encoded by k141_38_262.

Subsystem: Pyruvate metabolism